One subsystem of AGORA2 Escherichia coli KTE146, a genome-scale metabolic model of Escherichia coli KTE146, version 2.01: 6 reactions and 15 genes.

1. GTP:alpha-D-glucose-1-phosphate guanylyltransferase
   D-Glucose 1-phosphate + GTP + proton → GDP-glucose + Diphosphate  (cytosol)
   Genes: WP_001602108.1 or A311_RS16560

2. CDP-3,6-dideoxy-D-glucose 2-epimerase
   CDP-3,6-dideoxy-D-glucose ⇌ CDP-3,6-dideoxy-D-mannose  (cytosol)
   Genes: WP_001306792.1 or A311_RS00955

3. ADP:glucose-1-phosphate adenylyltransferase
   ADP + D-Glucose 1-phosphate + proton ⇌ ADP alpha-D-glucoside(2-) + hydrogenphosphate  (cytosol)
   Genes: WP_001603342.1

4. Glucose-1-Phosphate Thymidylyltransferase, EC 2.7.7.24
   dTTP + D-Glucose 1-phosphate + proton → dTDP-glucose(2-) + Diphosphate  (cytosol)
   Genes: WP_000676062.1 or A311_RS00940 or A311_RS11070 or WP_001602853.1

5. DTDPglucose 4, 6-Dehydratase, EC 4.2.1.46
   dTDP-glucose(2-) → dTDP-4-dehydro-6-deoxy-alpha-D-glucose(2-) + Water  (cytosol)
   Genes: WP_001602855.1 or WP_001604281.1 or A311_RS00945 or A311_RS11060

6. ATP:D-ribose-5-phosphate 1-phosphotransferase
   ATP + alpha-D-Ribose 5-phosphate ⇌ ADP + proton + D-Ribose 1,5-bisphosphate  (cytosol)
   Genes: A311_RS14960 or WP_000068076.1

Subsystem: Nucleotide sugar metabolism